Streptomycin biosynthesis in Gardnerella vaginalis
Subsystem of 2702.348 (emmamglass/Gardnerella_Pangenome), a genome-scale metabolic model of Gardnerella vaginalis. It holds 4 reactions and 4 genes.
The model file names no subsystems; reactions are grouped by the subsystem or pathway that their identifiers have in BiGG, VMH, KEGG or MetaCyc, so a group may be only a fragment of its pathway.
Identifiers like lor:AYI71_01845 are KEGG genes, often of other species, which seem to stand in for this genome's matching genes.

1. Dtdp-4-Dehydrorhamnose Reductase (rxn32259_c), EC 1.1.1.133
   dTDP-4-oxo-L-rhamnose + NADPH + H+ <-> dTDP-rhamnose + NADP  (cytosol)
   Genes: lor:AYI71_01845

2. Hexokinase (rxn34232_c), EC 2.7.1.1, 2.7.1.2
   ATP + D-Glucose <-> ADP + H+ + D-glucose-6-phosphate  (cytosol)
   Genes: lrt:LRI_0764

3. Dtdp-Glucose 4,6-Dehydratase (rxn33182_c), EC 4.2.1.46
   dTDPglucose -> dTDP-4-oxo-6-deoxy-D-glucose + H2O  (cytosol)
   Genes: lrt:LRI_0890

4. Myo-Inositol-1(Or 4)-Monophosphatase (rxn28001_c), EC 3.1.3.25
   Inositol 3-phosphate + H2O -> Phosphate + L-Inositol  (cytosol)
   Genes: lmu:LBLM1_07775

Genes: lor:AYI71_01845, lrt:LRI_0764, lrt:LRI_0890, lmu:LBLM1_07775